One subsystem of 2015_07_28_model (marichards/methanococcus), a genome-scale metabolic model of an organism or community that the file does not name: 6 reactions and 4 genes.

1. Acetyl-CoA:D-glucosamine-1-phosphate N-acetyltransferase, EC 2.3.1.157, 2.3.1.4
   D-Glucosamine1-phosphate + Acetyl-CoA -> H + N-Acetyl-D-glucosamine1-phosphate + CoA  (cytosol)
   Genes: mmp1076 and mmp1076

2. UTP:N-acetyl-alpha-D-glucosamine-1-phosphate uridylyltransferase, EC 2.7.7.23
   N-Acetyl-D-glucosamine1-phosphate + UTP <-> PPi + UDP-N-acetylglucosamine  (cytosol)
   Genes: mmp1076 and mmp1076

3. UDP-N-acetylglucosamine-N-acetylmuramyl-(pentapeptide)pyrophosphoryl-undecaprenol N-acetylglucosamine transferase, EC 2.4.1.227
   UDP-N-acetylglucosamine + Undecaprenyl-diphospho-N-acetylmuramoyl-L-alanyl-D-glutamyl-meso-2-6-diaminopimeloyl-D-alanyl-D-alanine -> UDP + Undecaprenyl-diphospho-N-acetylmuramoyl-N-acetylglucosamine-L-ala-D-glu-meso-2-6-diaminopimeloyl-D-ala-D-ala  (cytosol)
   Genes: mmp0403

4. Undecaprenyl-diphospho-N-acetylmuramoyl-(N-acetylglucosamine)-, EC 6.3.1.2
   ATP + NH3 + Undecaprenyl-diphospho-N-acetylmuramoyl-N-acetylglucosamine-L-ala-D-glu-meso-2-6-diaminopimeloyl-D-ala-D-ala -> H + Phosphate + ADP + Undecaprenyl-diphospho-N-acetylmuramoyl-N-acetylglucosamine-L-alanyl-D-glutaminyl-meso-2_6-diaminopimeloyl-D-alanyl-D-alanine  (cytosol)
   Genes: mmp1206

5. Undecaprenyl-diphospho-N-acetylmuramoyl-(N-acetylglucosamine)-, EC 6.3.1.2
   ATP + NH3 + Undecaprenyl-diphospho-N-acetylmuramoyl-N-acetylglucosamine-L-alanyl-gamma-D-glutamyl-L-lysyl-D-alanyl-D-alanine -> H + Phosphate + ADP + Undecaprenyl-diphospho-N-acetylmuramoyl-N-acetylglucosamine-L-alanyl-D-isoglutaminyl-L-lysyl-D-alanyl-D-alanine  (cytosol)
   Genes: mmp1206

6. UDPMurAc(oyl-L-Ala-D-gamma-Glu-L-Lys-D-Ala-D-Ala):undecaprenyl-, EC 2.7.8.13
   Undecaprenylphosphate + UDP-N-acetylmuramoyl-L-alanyl-D-glutamyl-6-carboxy-L-lysyl-D-alanyl-_D-alanine -> UMP + Undecaprenyl-diphospho-N-acetylmuramoyl-L-alanyl-D-glutamyl-meso-2-6-diaminopimeloyl-D-alanyl-D-alanine  (cytosol)
   Genes: mmp1423

Genes: mmp1076, mmp1206, mmp0403, mmp1423

Subsystem: Peptidoglycan Biosynthesis